Roseibacterium-elongatum (paromita98/RECONSTRUCTION-OF-GENOME-SCALE-METABOLIC-MODEL): rosmarinic acid biosynthesis II
Organism: Roseicyclus elongatus
5 reactions and 4 genes.

1. Phenyllactate:NAD+ oxidoreductase (rxn00997_c0), EC 1.1.1.110, 1.1.1.222
   NAD + PLCT <=> H+ + NADH + Phenylpyruvate  (cytosol)

2. Phenyllactate:NADP+ oxidoreductase (rxn00998_c0), EC 1.1.1.110, 1.1.1.222
   NADP + PLCT <=> H+ + NADPH + Phenylpyruvate  (cytosol)

3. 3,4-Dihydroxy-L-phenylalanine:2-oxoglutarate aminotransferase (rxn01496_c0), EC 2.6.1.49
   2-Oxoglutarate + L-Dopa <=> L-Glutamate + 3-(3,4-Dihydroxyphenyl)pyruvate  (cytosol)
   Genes: NZ_CP004372_1_1632638_1631499 or NZ_CP004372_1_2198513_2197098 or NZ_CP004372_1_3537424_3536006 or NZ_CP004372_1_561563_560139

4. 4-hydroxyphenyllactate:NAD+ oxidoreductase (rxn02392_c0), EC 1.1.1.110, 1.1.1.222
   NAD + HPL <=> H+ + NADH + p-hydroxyphenylpyruvate  (cytosol)

5. 4-Hydroxyphenyllactate:NADP+ oxidoreductase (rxn02394_c0), EC 1.1.1.110, 1.1.1.222
   NADP + HPL <=> H+ + NADPH + p-hydroxyphenylpyruvate  (cytosol)

Genes: NZ_CP004372_1_1632638_1631499, NZ_CP004372_1_2198513_2197098, NZ_CP004372_1_3537424_3536006, NZ_CP004372_1_561563_560139